Biosynthesis of nucleotide sugars - Rhodococcus sp. WB1
KEGG pathway rhow01250
Organism: Rhodococcus sp. WB1 (Prokaryotes > Bacteria > Actinomycetota > Rhodococcus)
Projected from a reference pathway through KEGG orthologs, so not all of it need apply to this organism.
Class: Pathway map

[UDP-MurNAc biosynthesis, Fru-6P => UDP-MurNAc (module M00995, complete in this genome)]
1. D-Fructose 6-phosphate => D-Glucosamine 6-phosphate. L-Glutamine + D-Fructose 6-phosphate <=> L-Glutamate + D-Glucosamine 6-phosphate (R00768, EC 2.6.1.16). Catalysed by glutamine---fructose-6-phosphate transaminase (isomerizing): A4U64_06720.
2. D-Glucosamine 6-phosphate => alpha-D-Glucosamine 1-phosphate. alpha-D-Glucosamine 1-phosphate <=> D-Glucosamine 6-phosphate (R02060, EC 5.4.2.10). Catalysed by phosphoglucosamine mutase: A4U64_06700.
3. alpha-D-Glucosamine 1-phosphate => N-Acetyl-alpha-D-glucosamine 1-phosphate. Acetyl-CoA + alpha-D-Glucosamine 1-phosphate <=> CoA + N-Acetyl-alpha-D-glucosamine 1-phosphate (R05332, EC 2.3.1.157). Catalysed by bifunctional UDP-N-acetylglucosamine pyrophosphorylase / glucosamine-1-phosphate N-acetyltransferase: A4U64_17225.
4. N-Acetyl-alpha-D-glucosamine 1-phosphate => UDP-N-acetyl-alpha-D-glucosamine. UTP + N-Acetyl-alpha-D-glucosamine 1-phosphate <=> Diphosphate + UDP-N-acetyl-alpha-D-glucosamine (R00416, EC 2.7.7.23). Catalysed by bifunctional UDP-N-acetylglucosamine pyrophosphorylase / glucosamine-1-phosphate N-acetyltransferase: A4U64_17225.
5. UDP-N-acetyl-alpha-D-glucosamine => UDP-N-acetyl-3-(1-carboxyvinyl)-D-glucosamine. Phosphoenolpyruvate + UDP-N-acetyl-alpha-D-glucosamine <=> UDP-N-acetyl-3-(1-carboxyvinyl)-D-glucosamine + Orthophosphate (R00660, EC 2.5.1.7). Catalysed by UDP-N-acetylglucosamine 1-carboxyvinyltransferase: A4U64_14395.
6. UDP-N-acetyl-3-(1-carboxyvinyl)-D-glucosamine => UDP-N-acetylmuramate. UDP-N-acetylmuramate + NAD+ <=> UDP-N-acetyl-3-(1-carboxyvinyl)-D-glucosamine + NADH + H+ (R03191, EC 1.3.1.98). Catalysed by UDP-N-acetylmuramate dehydrogenase: A4U64_05225. Alternatively: UDP-N-acetylmuramate + NADP+ <=> UDP-N-acetyl-3-(1-carboxyvinyl)-D-glucosamine + NADPH + H+ (R03192, EC 1.3.1.98). Catalysed by UDP-N-acetylmuramate dehydrogenase: A4U64_05225.

[UDP-Glc biosynthesis, Glc => UDP-Glc (module M00549, complete in this genome)]
1. alpha-D-Glucose => alpha-D-Glucose 6-phosphate. ATP + alpha-D-Glucose <=> ADP + alpha-D-Glucose 6-phosphate (R01786, EC 2.7.1.2). Catalysed by glucokinase: A4U64_02040, A4U64_09260, A4U64_25760. Alternatively: Polyphosphate + alpha-D-Glucose <=> Polyphosphate + alpha-D-Glucose 6-phosphate (R02189, EC 2.7.1.63). Catalysed by polyphosphate glucokinase: A4U64_12520.
2. alpha-D-Glucose 6-phosphate => D-Glucose 1-phosphate. D-Glucose 1-phosphate <=> alpha-D-Glucose 6-phosphate (R00959, EC 5.4.2.2). Catalysed by phosphoglucomutase: A4U64_07945.
3. D-Glucose 1-phosphate => UDP-glucose. UTP + D-Glucose 1-phosphate <=> Diphosphate + UDP-glucose (R00289, EC 2.7.7.9). Catalysed by UTP--glucose-1-phosphate uridylyltransferase: A4U64_03685, A4U64_17570.

[dTDP-L-Rha biosynthesis, Glc-1P => dTDP-L-Rha (module M00793, complete in this genome)]
1. D-Glucose 1-phosphate => dTDP-glucose. dTTP + D-Glucose 1-phosphate <=> Diphosphate + dTDP-glucose (R02328, EC 2.7.7.24). Catalysed by glucose-1-phosphate thymidylyltransferase: A4U64_23175.
2. dTDP-glucose => dTDP-4-oxo-6-deoxy-D-glucose. dTDP-glucose <=> dTDP-4-oxo-6-deoxy-D-glucose + H2O (R06513, EC 4.2.1.46). Catalysed by dTDP-glucose 4,6-dehydratase: A4U64_23170.
3. dTDP-4-oxo-6-deoxy-D-glucose <=> dTDP-4-dehydro-beta-L-rhamnose (R06514, EC 5.1.3.13). Catalysed by dTDP-4-dehydrorhamnose 3,5-epimerase: A4U64_17055, A4U64_23180.
4. dTDP-4-dehydro-beta-L-rhamnose => dTDP-L-rhamnose. dTDP-L-rhamnose + NADP+ <=> dTDP-4-dehydro-beta-L-rhamnose + NADPH + H+ (R02777, EC 1.1.1.133). Catalysed by dTDP-4-dehydrorhamnose reductase: A4U64_07455.

[GDP-Man biosynthesis, Fru-6P => GDP-Man (module M01000, complete in this genome)]
1. D-Fructose 6-phosphate <=> D-Mannose 6-phosphate. D-Mannose 6-phosphate <=> D-Fructose 6-phosphate (R00772, EC 5.3.1.8). Catalysed by mannose-6-phosphate isomerase: A4U64_03675, A4U64_07515.
2. D-Mannose 6-phosphate <=> D-Mannose 1-phosphate (R01818, EC 5.4.2.8). Catalysed by phosphomannomutase: A4U64_07155, A4U64_07505.
3. D-Mannose 1-phosphate => GDP-mannose. GTP + D-Mannose 1-phosphate <=> Diphosphate + GDP-mannose (R00885, EC 2.7.7.13). Catalysed by mannose-1-phosphate guanylyltransferase: A4U64_03670, A4U64_07465.

[UDP-Gal biosynthesis, Gal => UDP-Gal (module M00554, complete in this genome)]
1. alpha-D-Galactose => alpha-D-Galactose 1-phosphate. ATP + alpha-D-Galactose <=> ADP + alpha-D-Galactose 1-phosphate (R01092, EC 2.7.1.6). Catalysed by galactokinase: A4U64_04090.
2. alpha-D-Galactose 1-phosphate => UDP-alpha-D-galactose. UDP-glucose + alpha-D-Galactose 1-phosphate <=> D-Glucose 1-phosphate + UDP-alpha-D-galactose (R00955, EC 2.7.7.12). Catalysed by UDPglucose--hexose-1-phosphate uridylyltransferase: A4U64_04085.

[GDP-L-Fuc biosynthesis, GDP-Man => GDP-L-Fuc (module M01016, complete in this genome)]
1. GDP-mannose => GDP-4-dehydro-6-deoxy-D-mannose. GDP-mannose <=> GDP-4-dehydro-6-deoxy-D-mannose + H2O (R00888, EC 4.2.1.47). Catalysed by GDPmannose 4,6-dehydratase: A4U64_17165.
2. GDP-4-dehydro-6-deoxy-D-mannose => GDP-L-fucose. GDP-L-fucose + NADP+ <=> GDP-4-dehydro-6-deoxy-D-mannose + NADPH + H+ (R05692, EC 1.1.1.271). Catalysed by GDP-L-fucose synthase: A4U64_17160.

[UDP-Galf biosynthesis, UDP-Glc => UDP-Galf (module M01004, complete in this genome)]
1. UDP-glucose <=> UDP-alpha-D-galactose (R00291, EC 5.1.3.2). Catalysed by UDP-glucose 4-epimerase: A4U64_05390, A4U64_12595, A4U64_23165.
2. UDP-alpha-D-galactose <=> UDP-alpha-D-galactofuranose (R00505, EC 5.4.99.9). Catalysed by UDP-galactopyranose mutase: A4U64_23310.

[Further reactions]
  Sedoheptulose 7-phosphate <=> D-glycero-beta-D-manno-Heptose 7-phosphate (R05645, EC 5.3.1.28). Catalysed by D-sedoheptulose 7-phosphate isomerase: A4U64_21805.
  D-Glucose 1-phosphate => CDP-glucose. CTP + D-Glucose 1-phosphate <=> Diphosphate + CDP-glucose (R00956, EC 2.7.7.33). Catalysed by glucose-1-phosphate cytidylyltransferase: A4U64_17040.
  CDP-4-dehydro-6-deoxy-D-glucose => CDP-4-dehydro-3,6-dideoxy-D-glucose. CDP-4-dehydro-3,6-dideoxy-D-glucose + NAD+ + H2O <=> CDP-4-dehydro-6-deoxy-D-glucose + NADH + H+ (R03391, EC 1.17.1.1). Catalysed by CDP-4-dehydro-6-deoxyglucose reductase, E1: A4U64_26180.
  CDP-4-dehydro-6-deoxy-D-glucose => CDP-4-dehydro-3,6-dideoxy-D-glucose. CDP-4-dehydro-3,6-dideoxy-D-glucose + NADP+ + H2O <=> CDP-4-dehydro-6-deoxy-D-glucose + NADPH + H+ (R03392, EC 1.17.1.1). Catalysed by CDP-4-dehydro-6-deoxyglucose reductase, E1: A4U64_26180.
  Sedoheptulose 7-phosphate <=> D-glycero-alpha-D-manno-Heptose 7-phosphate (R09769, EC 5.3.1.28). Catalysed by D-sedoheptulose 7-phosphate isomerase: A4U64_21805.
  UDP-glucose => UDP-glucuronate. UDP-glucose + H2O + 2 NAD+ <=> UDP-glucuronate + 2 NADH + 2 H+ (R00286, EC 1.1.1.22). Catalysed by UDPglucose 6-dehydrogenase: A4U64_03680, A4U64_03695.
  D-Glucose 1-phosphate => ADP-glucose. ATP + D-Glucose 1-phosphate <=> Diphosphate + ADP-glucose (R00948, EC 2.7.7.27). Catalysed by glucose-1-phosphate adenylyltransferase: A4U64_16155.
  alpha-D-Glucose 6-phosphate <=> D-Fructose 6-phosphate (R13199, EC 5.3.1.9). Catalysed by glucose-6-phosphate isomerase: A4U64_17800, A4U64_26605.
  UDP-L-arabinose <=> UDP-L-arabinofuranose (R09009, EC 5.4.99.9). Catalysed by UDP-galactopyranose mutase: A4U64_23310.
  D-Fructose => D-Fructose 6-phosphate. ATP + D-Fructose <=> ADP + D-Fructose 6-phosphate (R00760, EC 2.7.1.4). Catalysed by fructokinase: A4U64_16515.

[Modules complete in this genome]
  UDP-Glc biosynthesis, Glc => UDP-Glc (M00549)
  UDP-Gal biosynthesis, Gal => UDP-Gal (M00554)
  dTDP-L-Rha biosynthesis, Glc-1P => dTDP-L-Rha (M00793)
  UDP-GlcNAc biosynthesis, prokaryotes, Fru-6P => UDP-GlcNAc (M00909)
  UDP-MurNAc biosynthesis, Fru-6P => UDP-MurNAc (M00995)
  GDP-L-Fuc biosynthesis, GDP-Man => GDP-L-Fuc (M01016)
  UDP-Galf biosynthesis, UDP-Glc => UDP-Galf (M01004)
  GDP-Man biosynthesis, Fru-6P => GDP-Man (M01000)
